AGORA2 Salmonella enterica subsp enterica serovar Agona str 73 H 09: Flavonoid, isoflavonoid, and polyphenol metabolism
Organism: Salmonella enterica subsp enterica serovar Agona str 73 H 09
21 reactions and 20 genes.

1. S-Adenosyl-L-methionine:zymosterol C-methyltransferase (AMZMT)
   S-Adenosyl-L-methionine + zymosterol <=> S-Adenosyl-L-homocysteine + Fecosterol + H+  (cytosol)
   Genes: SA73_RS08745 or WP_000816247.1

2. S-Adenosyl-L-methionine: Cycloartenol Methyltransferase (CARTNLMT)
   S-Adenosyl-L-methionine + Cycloartenol <=> 24-Methylenecycloartanol + S-Adenosyl-L-homocysteine + H+  (cytosol)
   Genes: SA73_RS08745 or WP_000816247.1

3. S-Adenosyl-L-methionine:cytochrome-c-L-lysine N6-methyltransferase (CCLYSMT)
   Protein N6,N6-dimethyl-L-lysine + S-Adenosyl-L-methionine <=> Protein N6,N6,N6-trimethyl-L-lysine + S-Adenosyl-L-homocysteine  (cytosol)
   Genes: SA73_RS19495

4. S-Adenosyl-L-methionine:calmodulin-L-lysine N6-methyltransferase (CLYSMT)
   S-Adenosyl-L-methionine + Calmodulin L-lysine <=> S-Adenosyl-L-homocysteine + Calmodulin N6-methyl-L-lysine + H+  (cytosol)
   Genes: SA73_RS19495

5. S-adenosyl-L-methionine:16-methoxy-2,3-dihydro-3-hydroxytabersonine N-methyltransferase (MDHHTMT)
   16-Methoxy-2,3-dihydro-3-hydroxytabersonine + S-Adenosyl-L-methionine <=> S-Adenosyl-L-homocysteine + Deacetoxyvindoline + H+  (cytosol)
   Genes: WP_010835132.1 or SA73_RS26315

6. S-Adenosyl-L-methionine:5,7,4-trihydroxyflavone 4-O-methyltransferase (SMTHFMT)
   S-Adenosyl-L-methionine + Apigenin <=> Acacetin + S-Adenosyl-L-homocysteine + H+  (cytosol)
   Genes: WP_000098879.1 or SA73_RS12300

7. hydroxycinnamoyl-CoA:anthocyanidin 3,5-diglucoside 5-O-glucoside-6-O-hydroxycinnamoyltransferase (HCCOAHCLT)
   Caffeoyl-CoA + Pelargonidin 3,5-di-beta-D-glucoside <=> CoA + H+ + Pelargonidin 3-glucoside 5-caffeoylglucoside  (cytosol)
   Genes: SA73_RS25410

8. hydroxycinnamoyl-CoA:anthocyanidin 3,5-diglucoside 5-O-glucoside-6-O-hydroxycinnamoyltransferase (HCCOAHCMLT)
   Caffeoyl-CoA + Delphinidin 3,5-diglucoside <=> CoA + Delphinidin 3-glucoside 5-caffoyl-glucoside + H+  (cytosol)
   Genes: SA73_RS25410

9. hydroxycinnamoyl-CoA:anthocyanidin 3,5-diglucoside 5-O-glucoside-6-O-hydroxycinnamoyltransferase (HCCOAHCT)
   4-coumaroyl-CoA(4-) + Pelargonidin 3,5-di-beta-D-glucoside <=> Pelargonidin 3-O-beta-D-glucoside 5-O-(6-coumaroyl-beta-D-glucoside) + CoA  (cytosol)
   Genes: SA73_RS25410

10. hydroxycinnamoyl-CoA:anthocyanidin 3,5-diglucoside 5-O-glucoside-6-O-hydroxycinnamoyltransferase (HCLCOAHCT)
   4-coumaroyl-CoA(4-) + Delphinidin 3,5-diglucoside <=> Delphinidin 3-O-beta-D-glucoside 5-O-(6-coumaroyl-beta-D-glucoside) + CoA  (cytosol)
   Genes: SA73_RS25410

11. hydroxycinnamoyl-CoA:anthocyanidin 3,5-diglucoside 5-O-glucoside-6-O-hydroxycinnamoyltransferase (HCMLCOAHCLT)
   Caffeoyl-CoA + Cyanin <=> Cyanidin 3-glucoside 5-caffeoylglucoside + CoA + H+  (cytosol)
   Genes: SA73_RS25410

12. hydroxycinnamoyl-CoA:anthocyanidin 3,5-diglucoside 5-O-glucoside-6-O-hydroxycinnamoyltransferase (HCMLCOAHCT)
   4-coumaroyl-CoA(4-) + Cyanin <=> Cyanidin 3-O-beta-D-glucoside 5-O-(6-coumaroyl-beta-D-glucoside) + CoA  (cytosol)
   Genes: SA73_RS25410

13. Kievitone-hydrate hydro-lyase (KVTNHHL)
   Kievitone hydrate <=> H2O + Kievitone  (cytosol)
   Genes: SA73_RS18070

14. 4-Methylumbelliferyl-acetate acylhydrolase (MBFRLAAH)
   4-Methylumbelliferyl acetate + H2O <=> Acetate + H+ + Hymecromone  (cytosol)
   Genes: WP_000801780.1 or SA73_RS10550

15. Malonyl-CoA:anthranilate N-malonyltransferase (MCOAMT)
   anthranilate + Malonyl-CoA <=> CoA + N-Malonylanthranilate  (cytosol)
   Genes: SA73_RS26470 or WP_001186676.1

16. (R)-mandelate:NAD+ 2-oxidoreductase (MNDLTOR)
   NAD+ + (R)-Mandelate <=> Benzoylformate + H+ + NADH  (cytosol)
   Genes: SA73_RS12855 or WP_000799940.1 or WP_001289141.1

17. quercetin:oxygen 2,3-oxidoreductase (decyclizing) (QRCTNOR)
   O2 + Quercetin <=> 2-Protocatechoylphloroglucinolcarboxylate + carbon monoxide  (cytosol)
   Genes: WP_000639780.1 or WP_000809969.1

18. (R)-(+)-Citronellal:NAD+ Oxidoreductase (RCTRNLOR)
   H2O + NAD+ + (R)-(+)-Citronellal <=> Citronellate + 2 H+ + NADH  (cytosol)
   Genes: SA73_RS12855 or WP_000799940.1 or WP_001289141.1

19. (S)-(-)-Citronellal:NAD+ Oxidoreductase (SCTRNLOR)
   H2O + NAD+ + (S)-3,7-Dimethyloct-6-enal <=> Citronellate + 2 H+ + NADH  (cytosol)
   Genes: SA73_RS12855 or WP_001289141.1 or WP_000799940.1

20. violaxanthin-neoxanthin isomerase (epoxide-opening) (VXNTHNNI)
   Violaxanthin <=> Neoxanthin  (cytosol)
   Genes: SA73_RS26110 or SA73_RS19935

21. violaxanthin-neoxanthin isomerase (epoxide-opening) (VXTHNNXI)
   9-cis-Neoxanthin <=> 9-cis-Violaxanthin  (cytosol)
   Genes: SA73_RS19935 or SA73_RS26110